One subsystem of SRR9222488.asm1 (Gibbons-Lab/2021_microbiome_course_data), a genome-scale metabolic model of an organism or community that the file does not name: 4 reactions and 4 genes.
The model file names no subsystems; reactions are grouped by the subsystem or pathway that their identifiers have in BiGG, VMH, KEGG or MetaCyc, so a group may be only a fragment of its pathway.

- L-Malate + Nicotinamide adenine dinucleotide → CO2 + Nicotinamide adenine dinucleotide - reduced + Pyruvate in the cytosol. Malic enzyme (NAD) (EC 1.1.1.38, 1.1.1.39), encoded by k79_22_46.
- L-Malate + Nicotinamide adenine dinucleotide phosphate → CO2 + Nicotinamide adenine dinucleotide phosphate - reduced + Pyruvate in the cytosol. Malic enzyme (NADP) (EC 1.1.1.40), encoded by k79_22_46.
- H2O + Diphosphate → H+ + 2 Phosphate in the cytosol. Inorganic diphosphatase (EC 3.6.1.1), encoded by k79_108_48 or k79_1_29 or k79_70_41.
- H2O + Inorganic triphosphate → H+ + Phosphate + Diphosphate in the cytosol. Inorganic triphosphatase (EC 3.6.1.25), encoded by k79_108_48 or k79_1_29.

Genes: k79_22_46, k79_108_48, k79_1_29, k79_70_41

Subsystem: Anaplerotic Reactions